AGORA2 Staphylococcus aureus subsp aureus IS 55: Beta-alanine metabolism
Organism: Staphylococcus aureus subsp aureus IS 55
4 reactions and 2 genes.

reaction | equation | compartment | EC | gene rule | PMID
Aminobutyraldehyde Dehydrogenase | 4-Aminobutanal + Water + Nicotinamide adenine dinucleotide → 4-Aminobutanoate + 2 proton + Nicotinamide adenine dinucleotide - reduced | cytosol | 1.2.1.-, 1.2.1.19, 1.2.1.3 | IS55_2085 | -
4-Aminobutyraldehyde:nad[c]+ oxidoreductase | 4-Aminobutanal + Water + Nicotinamide adenine dinucleotide phosphate ⇌ 4-Aminobutanoate + 2 proton + Nicotinamide adenine dinucleotide phosphate - reduced | cytosol | 1.2.1.3 | IS55_2085 | -
Aspartate 1-Decarboxylase | L-aspartate + proton → beta-alanine + Carbon dioxide | cytosol | 4.1.1.11, 4.1.1.15 | 904777.3.1130.peg | -
Beta-Aminopropion Aldehyde:NAD+ Oxidoreductase | beta-Aminopropion aldehyde + Water + Nicotinamide adenine dinucleotide → beta-alanine + 2 proton + Nicotinamide adenine dinucleotide - reduced | cytosol | - | IS55_2085 | -